Organism: Rattus norvegicus
Category: Metabolic

Description:
A triglyceride (TG, triacylglycerol, TAG, or triacylglyceride) is an ester derived from glycerol and three fatty acids. Triglycerides are the main constituents of body fat in humans and other animals, as well as vegetable fat. They are also present in the blood to enable the bidirectional transference of adipose fat and blood glucose from the liver, and are a major component of human skin oils (Wikipedia). De novo biosynthesis of triglycerides is also known as the phosphatidic acid pathway, and it is mainly associated with the liver and adipose tissue. All membrane-localized enzymes are coloured dark green in the image. First, dihydroxyacetone phosphate (or glycerone phosphate) from glycolysis is used by the cytosolic enzyme glycerol-3-phosphate dehydrogenase [NAD(+)] to synthesize sn-glycerol 3-phosphate. Second, the mitochondrial outer membrane enzyme glycerol-3-phosphate acyltransferase esterifies an acyl-group to the sn-1 position of sn-glycerol 3-phosphate to form 1-acyl-sn-glycerol 3-phosphate (lysophosphatidic acid or LPA). The next three steps are localized to the endoplasmic reticulum membrane. The enzyme 1-acyl-sn-glycerol-3-phosphate acyltransferase converts LPA into phosphatidic acid (1,2-diacyl-sn-glycerol 3-phosphate) by esterifying an acyl-group to the sn-2 position of the glycerol backbone. Next, magnesium-dependent phosphatidate phosphatase catalyzes the conversion of phosphatidic acid into diacylglycerol. Last, the enzyme diacylglycerol O-acyltransferase synthesizes triacylglycerol from diacylglycerol and a fatty acyl-CoA.

Reactions:
1. NADH + Dihydroxyacetone phosphate + Hydrogen Ion => NAD + Glycerol 3-phosphate; catalyst: Glycerol-3-phosphate dehydrogenase [NAD(+)], cytoplasmic (Gpd1l)
2. Octanoyl-CoA + Glycerol 3-phosphate => Coenzyme A + LPA(8:0/0:0); catalyst: Glycerol-3-phosphate acyltransferase 2, mitochondrial (Gpat2)
3. Transport: LPA(8:0/0:0) [Mitochondrial Outer Membrane] => LPA(8:0/0:0) [Endoplasmic Reticulum Membrane]
4. LPA(8:0/0:0) + Isohexadecanoyl-CoA => Coenzyme A + PA(8:0/i-16:0); catalyst: 1-acylglycerol-3-phosphate O-acyltransferase 1
5. Water + PA(8:0/i-16:0) => DG(8:0/i-16:0/0:0) + Phosphate; catalyst: Lipin 2
6. DG(8:0/i-16:0/0:0) + Isodocosanoyl-CoA => Coenzyme A + TG(8:0/i-16:0/i-22:0); catalyst: Diacylglycerol O-acyltransferase (Dgat1)

Linked pathways:
Glycolysis via Dihydroxyacetone phosphate

Proteins:
Glycerol-3-phosphate dehydrogenase [NAD(+)] (Gpd1l, D3ZAP9); Glycerol-3-phosphate acyltransferase 2, mitochondrial (Gpat2, D3ZI76); 1-acylglycerol-3-phosphate O-acyltransferase 1; Lipin 2; Diacylglycerol O-acyltransferase 1 (Dgat1, Q9ERM3)

Metabolites:
Coenzyme A; DG(8:0/i-16:0/0:0); Dihydroxyacetone phosphate; Glycerol 3-phosphate; Hydrogen Ion; Isodocosanoyl-CoA; Isohexadecanoyl-CoA; LPA(8:0/0:0); NAD; NADH; Octanoyl-CoA; PA(8:0/i-16:0); Phosphate; TG(8:0/i-16:0/i-22:0); Water

Pathway: De Novo Triacylglycerol Biosynthesis TG(8:0/i-16:0/i-22:0) (SMP0106630, PW107671)